One subsystem of Hyphomicrobium-nitrativorans (paromita98/RECONSTRUCTION-OF-GENOME-SCALE-METABOLIC-MODEL), a genome-scale metabolic model of Hyphomicrobium nitrativorans: 25 reactions and 12 genes.

reaction | equation | compartment | EC | gene rule | PMID
(3R)-3-Hydroxypalmitoyl-[acyl-carrier-protein]:NADP+ oxidoreductase | NADP + R-3-hydroxypalmitoyl-acyl-carrierprotein- <=> H+ + NADPH + 3-oxohexadecanoyl-acp | cytosol | 1.1.1.100 | NC_022997_1_2238849_2237194 or NC_022997_1_2357019_2356279 | -
(3R)-3-Hydroxyhexanoyl-[acyl-carrier-protein]:NADP+ oxidoreductase | NADP + D-3-Hydroxyhexanoyl-[acp] <=> H+ + NADPH + 3-Oxohexanoyl-[acp] | cytosol | 1.1.1.100 | NC_022997_1_2238849_2237194 or NC_022997_1_2357019_2356279 | -
(3R)-3-Hydroxybutanoyl-[acyl-carrier protein]:NADP+ oxidoreductase | NADP + (R)-3-Hydroxybutanoyl-[acyl-carrier protein] <=> H+ + NADPH + Acetoacetyl-ACP | cytosol | 1.1.1.100 | NC_022997_1_2238849_2237194 or NC_022997_1_2357019_2356279 | -
(3R)-3-Hydroxydodecanoyl-[acyl-carrier-protein]:NADP+ oxidoreductase | NADP + D-3-Hydroxydodecanoyl-[acp] <=> H+ + NADPH + 3-oxododecanoyl-acp | cytosol | 1.1.1.100 | NC_022997_1_2238849_2237194 or NC_022997_1_2357019_2356279 | -
(3R)-3-Hydroxyoctanoyl-[acyl-carrier-protein]:NADP+ oxidoreductase | NADP + (R)-3-Hydroxyoctanoyl-[acyl-carrier protein] <=> H+ + NADPH + 3-oxooctanoyl-acp | cytosol | 1.1.1.100 | NC_022997_1_2238849_2237194 or NC_022997_1_2357019_2356279 | -
(3R)-3-Hydroxytetradecanoyl-[acyl-carrier-protein]:NADP+ oxidoreductase | NADP + HMA <=> H+ + NADPH + 3-oxotetradecanoyl-acp | cytosol | 1.1.1.100 | NC_022997_1_2238849_2237194 or NC_022997_1_2357019_2356279 | -
Octanoyl-[acyl-carrier protein]:malonyl-[acyl-carrier-protein] C-acyltransferase (decarboxylating) | H+ + Octanoyl-ACP + Malonyl-acyl-carrierprotein- => CO2 + 3-oxodecanoyl-acp + ACP | cytosol | 2.3.1.179, 2.3.1.41 | NC_022997_1_123013_123939 or NC_022997_1_1534510_1533278 or NC_022997_1_1538141_1536915 or NC_022997_1_200861_199635 or NC_022997_1_2238849_2237194 or NC_022997_1_2355438_2354185 or NC_022997_1_2397655_2396450 or NC_022997_1_3538040_3537075 or NC_022997_1_964286_963027 | -
(3R)-3-Hydroxydecanoyl-[acyl-carrier-protein]:NADP+ oxidoreductase | H+ + NADPH + 3-oxodecanoyl-acp => NADP + (R)-3-Hydroxydecanoyl-[acyl-carrier protein] | cytosol | 1.1.1.100 | NC_022997_1_2238849_2237194 or NC_022997_1_2357019_2356279 | -
Tetradecanoyl-[acyl-carrier protein]:malonyl-[acyl-carrier-protein] C-acyltransferase (decarboxylating) | H+ + Myristoyl-ACP + Malonyl-acyl-carrierprotein- => CO2 + 3-oxohexadecanoyl-acp + ACP | cytosol | 2.3.1.179, 2.3.1.41 | NC_022997_1_123013_123939 or NC_022997_1_1534510_1533278 or NC_022997_1_1538141_1536915 or NC_022997_1_200861_199635 or NC_022997_1_2238849_2237194 or NC_022997_1_2355438_2354185 or NC_022997_1_2397655_2396450 or NC_022997_1_3538040_3537075 or NC_022997_1_964286_963027 | -
dodecanoyl-[acyl-carrier-protein]:malonyl-[acyl-carrier-protein] C-acyltransferase (decarboxylating) | H+ + Dodecanoyl-ACP + Malonyl-acyl-carrierprotein- => CO2 + 3-oxotetradecanoyl-acp + ACP | cytosol | 2.3.1.179, 2.3.1.41 | NC_022997_1_123013_123939 or NC_022997_1_1534510_1533278 or NC_022997_1_1538141_1536915 or NC_022997_1_200861_199635 or NC_022997_1_2238849_2237194 or NC_022997_1_2355438_2354185 or NC_022997_1_2397655_2396450 or NC_022997_1_3538040_3537075 or NC_022997_1_964286_963027 | -
butyryl-[acyl-carrier protein]:malonyl-[acyl-carrier-protein] C-acyltransferase (decarboxylating) | H+ + Butyryl-ACP + Malonyl-acyl-carrierprotein- => CO2 + 3-Oxohexanoyl-[acp] + ACP | cytosol | 2.3.1.179, 2.3.1.41 | NC_022997_1_123013_123939 or NC_022997_1_1534510_1533278 or NC_022997_1_1538141_1536915 or NC_022997_1_200861_199635 or NC_022997_1_2238849_2237194 or NC_022997_1_2355438_2354185 or NC_022997_1_2397655_2396450 or NC_022997_1_3538040_3537075 or NC_022997_1_964286_963027 | -
Acyl-[acyl-carrier-protein]:malonyl-[acyl-carrier-protein] C-acyltransferase (decarboxylating) | H+ + Malonyl-acyl-carrierprotein- + Acetyl-ACP => CO2 + Acetoacetyl-ACP + ACP | cytosol | 2.3.1.179, 2.3.1.41 | NC_022997_1_123013_123939 or NC_022997_1_1534510_1533278 or NC_022997_1_1538141_1536915 or NC_022997_1_200861_199635 or NC_022997_1_2238849_2237194 or NC_022997_1_2355438_2354185 or NC_022997_1_2397655_2396450 or NC_022997_1_3538040_3537075 or NC_022997_1_964286_963027 | -
Decanoyl-[acyl-carrier protein]:malonyl-[acyl-carrier-protein] C-acyltransferase (decarboxylating) | H+ + Decanoyl-ACP + Malonyl-acyl-carrierprotein- => CO2 + 3-oxododecanoyl-acp + ACP | cytosol | 2.3.1.179, 2.3.1.41 | NC_022997_1_123013_123939 or NC_022997_1_1534510_1533278 or NC_022997_1_1538141_1536915 or NC_022997_1_200861_199635 or NC_022997_1_2238849_2237194 or NC_022997_1_2355438_2354185 or NC_022997_1_2397655_2396450 or NC_022997_1_3538040_3537075 or NC_022997_1_964286_963027 | -
hexanoyl-[acyl-carrier protein]:malonyl-[acyl-carrier-protein] C-acyltransferase (decarboxylating) | H+ + Hexanoyl-ACP + Malonyl-acyl-carrierprotein- => CO2 + 3-oxooctanoyl-acp + ACP | cytosol | 2.3.1.179, 2.3.1.41 | NC_022997_1_123013_123939 or NC_022997_1_1534510_1533278 or NC_022997_1_1538141_1536915 or NC_022997_1_200861_199635 or NC_022997_1_2238849_2237194 or NC_022997_1_2355438_2354185 or NC_022997_1_2397655_2396450 or NC_022997_1_3538040_3537075 or NC_022997_1_964286_963027 | -
Dodecanoyl-[acyl-carrier-protein] hydrolase | H2O + Dodecanoyl-ACP => H+ + ACP + ddca | cytosol | 3.1.2.21 | NC_022997_1_1657928_1660060 or NC_022997_1_739528_737252 | -
3-oxoacyl-[acyl-carrier-protein] reductase (n-C12:1) | H+ + NADPH + 3-oxo-cis-dodec-5-enoyl-[acyl-carrier protein] <=> NADP + (R)-3-hydroxy-cis-dodec-5-enoyl-[acyl-carrier protein] | cytosol | 1.1.1.100 | NC_022997_1_2357019_2356279 | -
3-oxoacyl-[acyl-carrier-protein] reductase (n-C14:1) | H+ + NADPH + 3-oxo-cis-myristol-7-eoyl-[acyl-carrier protein] <=> NADP + (R)-3-hydroxy-cis-myristol-7-eoyl-[acyl-carrier protein] | cytosol | 1.1.1.100 | NC_022997_1_2357019_2356279 | -
3-oxoacyl-[acyl-carrier-protein] reductase (n-C16:1) | H+ + NADPH + 3-oxo-cis-palm-9-eoyl-[acyl-carrier protein] <=> NADP + (R)-3-hydroxy-cis-palm-9-eoyl-[acyl-carrier protein] | cytosol | 1.1.1.100 | NC_022997_1_2357019_2356279 | -
3-oxoacyl-[acyl-carrier-protein] reductase (n-C18:0) | H+ + NADPH + 3-Oxooctadecanoyl-[acyl-carrier protein] <=> NADP + R-3-Hydroxyoctadecanoyl-acyl-carrierprotein- | cytosol | 1.1.1.100 | NC_022997_1_2357019_2356279 | -
3-oxoacyl-[acyl-carrier-protein] reductase (n-C18:1) | H+ + NADPH + 3-oxo-cis-vacc-11-enoyl-[acyl-carrier protein] <=> NADP + (R)-3-hydroxy-cis-vacc-11-enoyl-[acyl-carrier protein] | cytosol | 1.1.1.100 | NC_022997_1_2357019_2356279 | -
fatty-acyl-ACP hydrolase | H2O + Decanoyl-ACP => H+ + ACP + Decanoate | cytosol | 3.1.2.14 | - | -
fatty-acyl-ACP hydrolase | H2O + Myristoyl-ACP => H+ + ACP + Myristic acid | cytosol | 3.1.2.14 | - | -
fatty-acyl-ACP hydrolase | H2O + Octanoyl-ACP => H+ + ACP + octanoate | cytosol | 3.1.2.14 | - | -
fatty-acyl-ACP hydrolase | H2O + Octadecanoyl-ACP => H+ + ACP + ocdca | cytosol | 3.1.2.14 | - | -
RXN-9548 | H2O + Stearoyl-[acyl-carrier protein] => H+ + ACP + ocdca | cytosol | 3.1.2.14 | - | -

Subsystem: petroselinate biosynthesis